Synthesis and degradation of ketone bodies in Pseudoxanthomonas suwonensis
Subsystem of KBase model GCF_000972865.1, a genome-scale metabolic model of Pseudoxanthomonas suwonensis. It holds 3 reactions and 4 genes.
The model file names no subsystems; reactions are grouped by the subsystem or pathway that their identifiers have in BiGG, VMH, KEGG or MetaCyc, so a group may be only a fragment of its pathway.

reaction | equation | compartment | EC | gene rule | PMID
(R)-3-Hydroxybutanoate:NAD+ oxidoreductase | NAD + (R)-3-Hydroxybutanoate ⇌ NADH + H+ + Acetoacetate | cytosol | 1.1.1.30 | WQ53_RS01110 | -
succinyl-CoA:acetoacetate CoA-transferase | Succinyl-CoA + Acetoacetate ⇌ Succinate + Acetoacetyl-CoA | cytosol | 2.8.3.5 | WQ53_RS11165 or WQ53_RS11160 | -
(S)-3-hydroxy-3-methylglutaryl-CoA acetoacetate-lyase (acetyl-CoA-forming) | HMG-CoA ⇌ Acetyl-CoA + Acetoacetate | cytosol | 4.1.3.4 | WQ53_RS15125 | -